AGORA2 Clostridium clostridioforme CM201: Tryptophan metabolism
Organism: Clostridium clostridioforme CM201
11 reactions and 17 genes.

reaction | equation | compartment | EC | gene rule | PMID
ACACT1r: Acetyl Coenzyme A C-Acetyltransferase | 2 Acetyl-CoA <=> Acetoacetyl-CoA + CoA | cytosol | 2.3.1.9 | (g.32465.CDS.3832 or g.32465.CDS.2152 or g.32465.CDS.1535 or g.32465.CDS.1057) or (g.32465.CDS.3832 or g.32465.CDS.1535 or g.32465.CDS.2152 or g.32465.CDS.1057) | -
ANS: anthranilate synthase | chorismate + L-glutamine => anthranilate + L-glutamate + H+ + Pyruvate | cytosol | 4.1.3.27 | 999410.3.1119_2.peg or 999410.3.1120_1.peg | -
ANPRT: anthranilate phosphoribosyltransferase | anthranilate + 5-Phospho-alpha-D-ribose 1-diphosphate => Diphosphate + N-(5-Phospho-D-ribosyl)anthranilate | cytosol | 2.4.2.18 | 999410.3.1118_5.peg | -
PRAI: phosphoribosylanthranilate isomerase | N-(5-Phospho-D-ribosyl)anthranilate <=> 1-(2-Carboxyphenylamino)-1-deoxy-D-ribulose 5-phosphate | cytosol | 5.3.1.24 | 999410.3.1116_6.peg | -
IGPS: indole-3-glycerol-phosphate synthase | 1-(2-Carboxyphenylamino)-1-deoxy-D-ribulose 5-phosphate + H+ => C-(3-Indolyl)-glycerol 3-phosphate + CO2 + H2O | cytosol | 4.1.1.48 | 999410.3.1117_9.peg | -
TRPS1: tryptophan synthase (indoleglycerol phosphate) | C-(3-Indolyl)-glycerol 3-phosphate + L-serine => Glyceraldehyde 3-phosphate + H2O + L-tryptophan | cytosol | 4.2.1.20 | 999410.3.1114_10.peg or 999410.3.1115_11.peg | -
TRPTA: tryptophan transaminase | 2-Oxoglutarate + L-tryptophan <=> L-glutamate + Indolepyruvate | cytosol | 2.6.1.27 | 999410.3.peg.4401 | -
TRPS3: tryptophan synthase (indoleglycerol phosphate) | C-(3-Indolyl)-glycerol 3-phosphate => Glyceraldehyde 3-phosphate + Indole | cytosol | 4.1.2.8, 4.2.1.20 | 999410.3.peg.1114 or 999410.3.peg.1115 | -
TRPS2: tryptophan synthase (indole) | Indole + L-serine => H2O + L-tryptophan | cytosol | 4.2.1.122, 4.2.1.20 | 999410.3.peg.1114 or 999410.3.peg.1115 | -
ANS2: anthranilate synthase 2 | chorismate + Ammonium => anthranilate + H2O + H+ + Pyruvate | cytosol | 4.1.3.27 | 999410.3.peg.1119 or 999410.3.peg.1120 | -
FKYNH: N-Formyl-L-Kynurenine Amidohydrolase | N-formyl-L-kynurenine + H2O => L-kynurenine + Formate + H+ | cytosol | 3.5.1.9 | g.32465.CDS.2409 | -